blankName (saracardoso/Metabolic_Models): Acylglycerides metabolism
Organism: Homo sapiens
21 reactions and 39 genes.

1. MAR00001, EC 3.1.1.34, 3.1.1.23
   chylomicron -> chylomicron remnant + 77243 TAG-chylomicron pool  (extracellular)
   Genes: MGLL or ABHD12 or SDC1 or HSPG2 or ABHD6 or LPL or GPIHBP1
   Evidence: PMID 3942763, 1279089, 5057882, 8728311, 16200213 Closed in the default model.

2. MAR00002, EC 3.1.1.34
   H2O + TAG-chylomicron pool -> 1,2-diacylglycerol-chylomicron pool + fatty acid-chylomicron pool  (extracellular)
   Genes: LPL Closed in the default model.

3. MAR00003, EC 3.1.1.3
   1,2-diacylglycerol-chylomicron pool + H2O -> 1-acylglycerol-chylomicron pool + fatty acid-chylomicron pool  (extracellular)
   Genes: PNPLA4 or LIPE or PNPLA3 or LIPG or AADAC or DAGLA or DAGLB or LIPC or CEL or PNLIP or PNPLA2 or LIPF or PNLIPRP1 or PNLIPRP3 or PNLIPRP2
   Evidence: PMID 11040182, 1379598, 11812220, 15224187 Closed in the default model.

4. MAR00005, EC 3.1.1.23
   1-acylglycerol-chylomicron pool + H2O -> glycerol + fatty acid-chylomicron pool  (cytosol)
   Genes: MGLL or ABHD12 or ABHD6
   Evidence: PMID 2318975, 15272052, 8526865, 889853, 9341166 Closed in the default model.

5. MAR00449, EC 1.1.5.3
   FAD + sn-glycerol-3-phosphate -> DHAP + FADH2  (mitochondria)
   Genes: GPD2
   Evidence: PMID 7821823, 8687421, 8163052 Closed in the default model.

6. MAR00668, EC 3.1.1.3
   1,2-diacylglycerol-LD-PI pool + H2O -> 1-acylglycerol-LD-PI pool + H+ + fatty acid pool  (cytosol)
   Genes: PNPLA4 or LIPE or PNPLA3 or LIPG or AADAC or DAGLA or DAGLB or LIPC or CEL or PNLIP or PNPLA2 or LIPF or PNLIPRP1 or PNLIPRP3 or PNLIPRP2
   Evidence: PMID 11812220, 15224187

7. MAR00683, EC 3.1.1.23
   1-acylglycerol-LD-PI pool + H2O -> glycerol + H+ + fatty acid pool  (cytosol)
   Genes: MGLL or ABHD12 or ABHD6
   Evidence: PMID 15272052, 8526865, 889853, 9341166

8. MAR00669, EC 3.1.1.3
   1,2-diacylglycerol-LD-PC pool + H2O -> 1-acylglycerol-LD-PC pool + H+ + fatty acid pool  (cytosol)
   Genes: PNPLA4 or LIPE or PNPLA3 or LIPG or AADAC or DAGLA or DAGLB or LIPC or CEL or PNLIP or PNPLA2 or LIPF or PNLIPRP1 or PNLIPRP3 or PNLIPRP2
   Evidence: PMID 11812220, 15224187

9. MAR00680, EC 3.1.1.23
   1-acylglycerol-LD-PC pool + H2O -> glycerol + H+ + fatty acid pool  (cytosol)
   Genes: MGLL or ABHD12 or ABHD6
   Evidence: PMID 15272052, 8526865, 889853, 9341166 Closed in the default model.

10. MAR00670, EC 3.1.1.3
   1,2-diacylglycerol-LD-PE pool + H2O -> 1-acylglycerol-LD-PE pool + H+ + fatty acid pool  (cytosol)
   Genes: PNPLA4 or LIPE or PNPLA3 or LIPG or AADAC or DAGLA or DAGLB or LIPC or CEL or PNLIP or PNPLA2 or LIPF or PNLIPRP1 or PNLIPRP3 or PNLIPRP2
   Evidence: PMID 11812220, 15224187

11. MAR00681, EC 3.1.1.23
   1-acylglycerol-LD-PE pool + H2O -> glycerol + H+ + fatty acid pool  (cytosol)
   Genes: MGLL or ABHD12 or ABHD6
   Evidence: PMID 15272052, 8526865, 889853, 9341166 Closed in the default model.

12. MAR00671, EC 3.1.1.3
   1,2-diacylglycerol-LD-PS pool + H2O -> 1-acylglycerol-LD-PS pool + H+ + fatty acid pool  (cytosol)
   Genes: PNPLA4 or LIPE or PNPLA3 or LIPG or AADAC or DAGLA or DAGLB or LIPC or CEL or PNLIP or PNPLA2 or LIPF or PNLIPRP1 or PNLIPRP3 or PNLIPRP2
   Evidence: PMID 11812220, 15224187

13. MAR00682, EC 3.1.1.23
   1-acylglycerol-LD-PS pool + H2O -> glycerol + H+ + fatty acid pool  (cytosol)
   Genes: MGLL or ABHD12 or ABHD6
   Evidence: PMID 15272052, 8526865, 889853, 9341166 Closed in the default model.

14. MAR00672, EC 3.1.1.3
   1,2-diacylglycerol-LD-SM pool + H2O -> 1-acylglycerol-LD-SM pool + H+ + fatty acid pool  (cytosol)
   Genes: PNPLA4 or LIPE or PNPLA3 or LIPG or AADAC or DAGLA or DAGLB or LIPC or CEL or PNLIP or PNPLA2 or LIPF or PNLIPRP1 or PNLIPRP3 or PNLIPRP2
   Evidence: PMID 11812220, 15224187

15. MAR00684, EC 3.1.1.23
   1-acylglycerol-LD-SM pool + H2O -> glycerol + H+ + fatty acid pool  (cytosol)
   Genes: MGLL or ABHD12 or ABHD6
   Evidence: PMID 15272052, 8526865, 889853, 9341166 Closed in the default model.

16. MAR07588, EC 2.3.1.42
   DHAP + acyl-CoA pool -> acylglycerone-phosphate + CoA  (cytosol)
   Genes: GNPAT Closed in the default model.

17. MAR00604, EC 2.7.1.107
   1,2-diacylglycerol-LD-TAG pool + ATP -> ADP + H+ + phosphatidate-LD-TAG pool  (cytosol)
   Genes: DGKG or DGKA or DGKD or DGKH or DGKB or DGKQ or DGKZ or DGKE or DGKI or DGKK Closed in the default model.

18. MAR00605, EC 2.3.1.20, 2.3.1.22
   1,2-diacylglycerol-LD-TAG pool + acyl-CoA pool -> CoA + TAG-LD pool  (cytosol)
   Genes: DGAT2 or MOGAT3 or MOGAT1 or MOGAT2 or DGAT1
   Evidence: PMID 9789033 Closed in the default model.

19. MAR00665, EC 3.1.1.3
   H2O + TAG-LD pool -> 1,2-diacylglycerol-LD-TAG pool + H+ + fatty acid pool  (cytosol)
   Genes: PNPLA4 or LIPE or PNPLA3 or LIPG or AADAC or DAGLA or DAGLB or LIPC or CEL or PNLIP or PNPLA2 or LIPF or PNLIPRP1 or PNLIPRP3 or PNLIPRP2
   Evidence: PMID 11812220, 15224187 Closed in the default model.

20. MAR00667, EC 3.1.1.3
   1,2-diacylglycerol-LD-TAG pool + H2O -> 1-acylglycerol-LD-TG1 pool + H+ + fatty acid pool  (cytosol)
   Genes: PNPLA4 or LIPE or PNPLA3 or LIPG or AADAC or DAGLA or DAGLB or LIPC or CEL or PNLIP or PNPLA2 or LIPF or PNLIPRP1 or PNLIPRP3 or PNLIPRP2
   Evidence: PMID 11812220, 15224187

21. MAR00679, EC 3.1.1.23
   1-acylglycerol-LD-TG1 pool + H2O -> glycerol + H+ + fatty acid pool  (cytosol)
   Genes: MGLL or ABHD12 or ABHD6
   Evidence: PMID 15272052, 8526865, 889853, 9341166 Closed in the default model.